Benzoate degradation in an organism or community that the file does not name
Subsystem of Liners_draftGEM_v4 (V-Varga/Vaginomics__GEMs_MCMM), a genome-scale metabolic model of an organism or community that the file does not name. It holds 4 reactions and 4 genes.

- NAD + CoA + Acetaldehyde ⇌ NADH + Acetyl_CoA + H in the system. acetaldehyde NAD oxidoreductase CoA acetylating (EC 1.2.1.10), encoded by GYK47_03635 or Liners_WP_164785741.1. Rhea 23291; KEGG R00228. Included by getKEGGModelForOrganism (without HMMs)
- 2 Acetyl_CoA ⇌ CoA + Acetoacetyl_CoA in the system. acetyl CoA acetyl CoA C acetyltransferase (EC 2.3.1.16, 2.3.1.9), encoded by GYK47_00365 or Liners_WP_006737047.1. Rhea 21039; KEGG R00238. Included by getKEGGModelForOrganism (without HMMs)
- Acetyl_CoA + Succinyl_CoA ⇌ CoA + 3 Oxoadipyl CoA in the system. succinyl CoA acetyl CoA C acyltransferase (EC 2.3.1.16, 2.3.1.174), encoded by Liners_WP_006737047.1. Rhea 19484; KEGG R00829. Included by getKEGGModelForOrganism (using HMMs)
- CoA + 3 Oxopimeloyl CoA ⇌ Acetyl_CoA + Glutaryl_CoA in the system. dicarboxylate 3oxoacyl-coa thiolase (c7:0) (EC 2.3.1.16), encoded by Liners_WP_006737047.1. KEGG R05586. Included by getKEGGModelForOrganism (using HMMs)

Genes: GYK47_03635, Liners_WP_164785741.1, GYK47_00365, Liners_WP_006737047.1